SRR9222477.asm1 (Gibbons-Lab/2021_microbiome_course_data): Starch and sucrose metabolism
Organism: an organism or community that the file does not name
14 reactions and 8 genes.
The model file names no subsystems; reactions are grouped by the subsystem or pathway that their identifiers have in BiGG, VMH, KEGG or MetaCyc, so a group may be only a fragment of its pathway.

- Cellobiose + H2O <-> 2 D-Glucose in the cytosol. Beta-glucosidase (EC 3.2.1.21, 3.2.1.74), encoded by k141_178_18 or k141_99_82.
- H2O + Maltose 6'-phosphate <-> D-Glucose 6-phosphate + D-Glucose in the cytosol. Maltose 6  phosphate glucosidase (EC 3.2.1.122), no gene assigned.
- H2O + Alpha,alpha'-Trehalose 6-phosphate <-> D-Fructose + D-Glucose 6-phosphate in the cytosol. Beta-fructofuranosidase, no gene assigned.
- ATP + Cellobiose + H2O -> ADP + D-Glucose 6-phosphate + D-Glucose + H+ in the cytosol. Beta-glucoside kinase, encoded by k141_169_96.
- 4 ADPglucose -> 4 ADP + Glycogen 4 units linear glucan + 4 H+ in the cytosol. Glycogen synthase  ADPGlc   4 units, no gene assigned.
- Glycogen 4 units linear glucan -> Branching glycogen 4 units in the cytosol. 1 4 alpha glucan branching enzyme  glyg4n   bglyg4n, no gene assigned.
- Branching glycogen 4 units -> Glycogen 4 units linear glucan in the cytosol. Glycogen debranching enzyme  bglyg4n   glyg4n, encoded by k141_65_98.
- Branching glycogen 4 units + H2O -> Maltotetraose in the cytosol. Isoamylase, encoded by k141_65_98.
- ATP + Maltose <-> ADP + H+ + Alpha-maltose 1-phosphate in the cytosol. RXN-12960, no gene assigned.
- 2 Alpha-maltose 1-phosphate -> Glycogen 4 units linear glucan + 2 Phosphate in the cytosol. Maltosyltransferase  4 units specific, no gene assigned.
- H2O + Maltose -> 2 D-Glucose in the cytosol. Alpha glucosidase (EC 3.2.1.20), encoded by k141_138_24 or k141_65_99.
- Maltose + Phosphate -> Beta D Glucose 1 phosphate + D-Glucose in the cytosol. Maltose phosphorylase (EC 2.4.1.8), no gene assigned.
- Beta D Glucose 1 phosphate -> D-Glucose 6-phosphate in the cytosol. PGMT_2, encoded by k141_182_22.
- Maltose + Phosphate -> H2O + Maltose 6'-phosphate in the cytosol. MNXR86162, encoded by k141_54_26.

Genes: k141_178_18, k141_99_82, k141_169_96, k141_65_98, k141_138_24, k141_65_99, k141_54_26, k141_182_22